L-asparagine biosynthesis III (tRNA-dependent) in an organism or community that the file does not name
Subsystem of myb71 (jotech/gapseq), a genome-scale metabolic model of an organism or community that the file does not name. It holds 7 reactions and 10 genes.

1. L-Glutamine amidohydrolase (rxn00189_c0), EC 3.5.1.38, 3.5.1.2
   H2O + L-Glutamine -> NH3 + L-Glutamate  (cytosol)
   Genes: MYb71_1_2628
   KEGG R00256; MetaNetX MNXR100030

2. D-Glutamine amidohydrolase (rxn01153_c0), EC 3.5.1.38, 3.5.1.2
   H2O + D-Glutamine -> NH3 + D-Glutamate  (cytosol)
   Genes: MYb71_1_2628
   KEGG R01579; MetaNetX MNXR107063

3. L-Asparagine amidohydrolase (rxn00342_c0), EC 3.5.1.38, 3.5.1.2
   H2O + L-Asparagine -> NH3 + L-Aspartate  (cytosol)
   Genes: MYb71_1_2628
   KEGG R00485; MetaNetX MNXR96056

4. L-Aspartate ammonia-lyase (rxn00347_c0), EC 3.5.1.38, 3.5.1.2
   L-Aspartate -> NH3 + Fumarate  (cytosol)
   Genes: MYb71_1_2628 or MYb71_2_1716
   KEGG R00490; MetaNetX MNXR96099

5. L-Aspartate:tRNAAsn ligase (AMP-forming) (rxn06433_c0), EC 6.1.1.23
   ATP + L-Aspartate + tRNA(Asn) -> PPi + H+ + AMP + Asp-tRNA(Asn)  (cytosol)
   Genes: MYb71_1_844
   KEGG R03647; MetaNetX MNXR96102

6. asparaginyl-tRNA synthase (glutamine-hydrolysing) (rxn90115_c0), EC 6.3.5.6
   2 H2O + ATP + L-Glutamine + Asp-tRNA(Asn) -> Phosphate + 2 H+ + ADP + L-Glutamate + L-Asparagine + tRNA(Asn)  (cytosol)
   Genes: MYb71_1_1112 and (MYb71_1_2129 or MYb71_1_629 or MYb71_2_109 or MYb71_2_1155 or MYb71_2_1573 or MYb71_2_563)

7. L-Aspartate:tRNA(Asp) ligase (AMP-forming) (rxn06936_c0), EC 6.1.1.23
   ATP + L-Aspartate + tRNA(Asp) <-> PPi + H+ + AMP + L-Aspartyl-tRNA(Asp)  (cytosol)
   Genes: MYb71_1_844
   KEGG R05577; MetaNetX MNXR96101